One subsystem of EMBL GEMs Streptococcus parasanguinis ATCC 15912, a genome-scale metabolic model of Streptococcus parasanguinis ATCC 15912: 7 reactions and 8 genes.
The model file names no subsystems; reactions are grouped by the subsystem or pathway that their identifiers have in BiGG, VMH, KEGG or MetaCyc, so a group may be only a fragment of its pathway.

reaction | equation | compartment | EC | gene rule | PMID
D-serine dehydrogenase | Nicotinamide adenine dinucleotide phosphate + D-Serine <-> 2-Aminomalonate semialdehyde + H+ + Nicotinamide adenine dinucleotide phosphate - reduced | cytosol | - | HMPREF0833_RS05260 [WP_013904049_1] | -
L-serine dehydrogenase | Nicotinamide adenine dinucleotide phosphate + L-Serine <-> 2-Aminomalonate semialdehyde + H+ + Nicotinamide adenine dinucleotide phosphate - reduced | cytosol | 1.1.1.276 | HMPREF0833_RS05260 [WP_013904049_1] or HMPREF0833_RS03955 [WP_041818296_1] | -
Glycerate kinase | ATP + (R)-Glycerate -> D-Glycerate 2-phosphate + ADP + H+ | cytosol | 2.7.1.31 | HMPREF0833_RS04155 [WP_013903855_1] | -
Phosphoserine phosphatase (L-serine) | H2O + O-Phospho-L-serine -> Phosphate + L-Serine | cytosol | 3.1.3.3 | HMPREF0833_RS09365 [WP_003004214_1] or serB [WP_013903856_1] | -
Glycine hydroxymethyltransferase, reversible | L-Serine + 5,6,7,8-Tetrahydrofolate <-> Glycine + H2O + 5,10-Methylenetetrahydrofolate | cytosol | 2.1.2.1 | glyA [WP_013903560_1] | -
Glycine C-acetyltransferase | Acetyl-CoA + Glycine <-> L-2-Amino-3-oxobutanoate + Coenzyme A | cytosol | 2.3.1.37 | - | -
L-serine deaminase | L-Serine -> Ammonium + Pyruvate | cytosol | 4.3.1.19 | sdaAA [WP_003002222_1] and sdaAB [WP_013904356_1] | -

Subsystem: Glycine and Serine Metabolism